CL_bin_4_pep (JianfengLiu1/Biohydrogen_GEMs_iMeta): Alanine and Aspartate Metabolism
Organism: an organism or community that the file does not name
3 reactions and 3 genes.
The model file names no subsystems; reactions are grouped by the subsystem or pathway that their identifiers have in BiGG, VMH, KEGG or MetaCyc, so a group may be only a fragment of its pathway.

reaction | equation | compartment | EC | gene rule | PMID
Alanine racemase | L-Alanine ⇌ D-Alanine | cytosol | 5.1.1.1 | CL_bin_4_GM000253 or CL_bin_4_GM001914 | -
Aspartate transaminase | 2-Oxoglutarate + L-Aspartate ⇌ L-Glutamate + Oxaloacetate | cytosol | 2.6.1.1 | CL_bin_4_GM000655 | -
Asparagine synthetase | L-Aspartate + ATP + Ammonia → ADP + L-Asparagine + Phosphate | cytosol | - | - | -